Transport, cytosol in Thalassiosira pseudonana
Subsystem of Thalassiosira pseudonana CCMP 1335, acclimated to 200 umol photons m-2 s-1 (jzavorskas/GCB_Diatom), a genome-scale metabolic model of Thalassiosira pseudonana. It holds 69 reactions and 13 genes.

1. Glycolate transport
   H+ [plastid] + Glycolate [plastid] <=> H+ [cytosol] + Glycolate [cytosol]
   Genes: G_Thaps3a_2087

2. Quinolinate transport from mitochondria to cytosol
   Quinolinate [mitochondria] <=> Quinolinate [cytosol]

3. NADP transport from peroxisome to cytosol
   NADP+ [peroxisome] => NADP+ [cytosol]

4. Aspartate semialdehyde transport
   L-Aspartate 4-semialdehyde [plastid] <=> L-Aspartate 4-semialdehyde [cytosol]

5. Acetate transport
   Acetate [mitochondria] <=> Acetate [cytosol]

6. Folate transport
   H+ [extracellular] + Folate [extracellular] <=> H+ [cytosol] + Folate [cytosol]
   Genes: G_Thaps3a_5562 or G_Thaps3a_2542 or G_Thaps3a_31372

7. AHCYS transport
   S-Adenosyl-L-homocysteine [plastid] <=> S-Adenosyl-L-homocysteine [cytosol]

8. NAD+/NADH antiporter: cytosol to peroxisome, step 2
   NADH [peroxisome] => NADH [cytosol]

9. NADP Transport from chloroplast to cytosol
   NADP+ [plastid] <=> NADP+ [cytosol]

10. NADP Transport from mitochondria to cytosol
   NADP+ [mitochondria] <=> NADP+ [cytosol]

11. Formate transport
   Formate [plastid] <=> Formate [cytosol]
   Genes: G_Thaps3a_21731
   Note: NOTES: Schober, et al. (2019) verified Thaps3a_21731 localization to plastid.
REFERENCES: 10.1093/pcp/pcz097

12. Riboflavin transport
   Riboflavin [plastid] <=> Riboflavin [cytosol]

13. FAD transport from the chloroplast to the cytosol
   FAD, oxidized [plastid] <=> FAD, oxidized [cytosol]

14. Catnitine transport from the mitochondria to the cytosol
   L-Carnitine [mitochondria] <=> L-Carnitine [cytosol]

15. Lipoamide transport from the mitochondria to the cytosol
   Lipoamide [mitochondria] <=> Lipoamide [cytosol]

16. 5"-Deoxyadenosine transport from the mitochondria to the cytosol
   5-Deoxyadenosine [mitochondria] <=> 5-Deoxyadenosine [cytosol]

17. CO transport via diffusion from the chloroplast to the cytosol
   Carbon monoxide [plastid] <=> Carbon monoxide [cytosol]

18. FADH2 transport from the chloroplast to the cytosol
   FADH2, reduced [plastid] <=> FADH2, reduced [cytosol]

19. Cyanide transport
   Cyanide ion [extracellular] <=> Cyanide ion [cytosol]

20. Cyanate transport
   Cyanate [extracellular] <=> Cyanate [cytosol]

21. Thiocyanate transport
   Thiocyanate [extracellular] <=> Thiocyanate [cytosol]

22. D-Lactate transport
   H+ [extracellular] + D-Lactate [extracellular] <=> H+ [cytosol] + D-Lactate [cytosol]
   Genes: G_Thaps3a_2087

23. Ethanol transport
   Ethanol [extracellular] <=> Ethanol [cytosol]

24. Phosphate/Na+ symport
   Phosphate [plastid] + 2 Sodium cation [plastid] => Phosphate [cytosol] + 2 Sodium cation [cytosol]
   Genes: G_Thaps3a_36201 or G_Thaps3a_8204 or G_Thaps3a_246

25. L-2-Aminoadipate 6-semialdehyde transport (mitochondria to cytosol)
   L-2-Aminoadipate 6-semialdehyde [mitochondria] <=> L-2-Aminoadipate 6-semialdehyde [cytosol]

26. betaine aldehyde transport
   Betaine aldehyde [mitochondria] <=> Betaine aldehyde [cytosol]

27. Pyridoxamine phosphate transport from chloroplast to cytosol
   Pyridoxamine phosphate [plastid] <=> Pyridoxamine phosphate [cytosol]

28. Pyridoxal phosphate transport from chloroplast to cytosol
   Pyridoxal phosphate [plastid] <=> Pyridoxal phosphate [cytosol]

29. Pyridoxine phosphate transport from chloroplast to cytosol
   Pyridoxine phosphate [plastid] <=> Pyridoxine phosphate [cytosol]

30. Dihydropteroate transport f
   Dihydropteroate [mitochondria] <=> Dihydropteroate [cytosol]

31. 5-Phospho-alpha-D-ribose 1-diphosphate transport from mitochondria to cytosol
   5-Phospho-alpha-D-ribose 1-diphosphate [mitochondria] <=> 5-Phospho-alpha-D-ribose 1-diphosphate [cytosol]

32. Adenylyl sulfate transport from mitochondria to cytosol
   Adenylyl sulfate [mitochondria] <=> Adenylyl sulfate [cytosol]
   Genes: G_Thaps3a_5103 or G_Thaps3a_36481 or G_Thaps3a_8831

33. O-Phospho-L-serine transport from mitochondria to cytosol
   O-Phospho-L-serine [mitochondria] <=> O-Phospho-L-serine [cytosol]

34. L-Homoserine transport from plastid to cytosol
   L-Homoserine [plastid] <=> L-Homoserine [cytosol]

35. 4-Phospho-L-aspartate transport from plastid to cytosol
   4-Phospho-L-aspartate [plastid] <=> 4-Phospho-L-aspartate [cytosol]

36. 4-Phospho-L-aspartate transport from mitochondria to cytosol
   4-Phospho-L-aspartate [mitochondria] <=> 4-Phospho-L-aspartate [cytosol]

37. N-Carbamoyl-L-aspartate transport from plastid to cytosol
   N-Carbamoyl-L-aspartate [plastid] <=> N-Carbamoyl-L-aspartate [cytosol]

38. S-Adenosyl-L-methionine transport from peroxisome to cytosol
   S-Adenosyl-L-methionine [peroxisome] <=> S-Adenosyl-L-methionine [cytosol]
   Genes: G_Thaps3a_36088 or G_Thaps3a_9512

39. Phytyl diphosphate transport from plastid to cytosol
   Phytyl diphosphate [plastid] <=> Phytyl diphosphate [cytosol]

40. N-acetyl-D-glucosamine 1-phosphate transport from peroxisome to cytosol
   N-acetyl-D-glucosamine 1-phosphate [peroxisome] <=> N-acetyl-D-glucosamine 1-phosphate [cytosol]

41. alpha-D-Ribose 5-phosphate transport from peroxisome to cytosol
   alpha-D-Ribose 5-phosphate [peroxisome] <=> alpha-D-Ribose 5-phosphate [cytosol]

42. D-Glucose 6-phosphate from peroxisome to cytosol
   D-Glucose 6-phosphate [peroxisome] <=> D-Glucose 6-phosphate [cytosol]

43. O-Acetyl-L-serine transport from plastid to cytosol
   O-Acetyl-L-serine [plastid] <=> O-Acetyl-L-serine [cytosol]

44. L-Selenocysteine transport from plastid to cytosol
   L-Selenocysteine [plastid] <=> L-Selenocysteine [cytosol]

45. Formaldehyde transport from mitochondria to cytosol
   Formaldehyde [mitochondria] <=> Formaldehyde [cytosol]

46. 2-Dehydro-3-deoxy-D-arabino-heptonate 7-phosphate transport from chloroplast to cytosol
   2-Dehydro-3-deoxy-D-arabino-heptonate 7-phosphate [plastid] <=> 2-Dehydro-3-deoxy-D-arabino-heptonate 7-phosphate [cytosol]

47. Sarcosine transport from mitochondria to cytosol
   Sarcosine [mitochondria] <=> Sarcosine [cytosol]

48. Sedoheptulose 1,7-bisphosphate transport from chloroplast to cytosol
   Sedoheptulose 1,7-bisphosphate [plastid] <=> Sedoheptulose 1,7-bisphosphate [cytosol]

49. N6-(1,2-Dicarboxyethyl)-AMP transport from mitochondria to cytosol
   N6-(1,2-Dicarboxyethyl)-AMP [mitochondria] <=> N6-(1,2-Dicarboxyethyl)-AMP [cytosol]

50. Indoleglycerol phosphate transport from mitochondria to cytosol
   Indoleglycerol phosphate [mitochondria] <=> Indoleglycerol phosphate [cytosol]

51. Indoleglycerol phosphate transport from mitochondria to cytosol
   Indoleglycerol phosphate [plastid] <=> Indoleglycerol phosphate [cytosol]

52. Pseudouridine 5'-phosphate transport from mitochondria to cytosol
   Pseudouridine 5'-phosphate [mitochondria] <=> Pseudouridine 5'-phosphate [cytosol]

53. GDP transport from mitochondria to cytosol
   GDP [mitochondria] <=> GDP [cytosol]

54. Guanosine 3'-diphosphate 5'-triphosphate transport from mitochondria to cytosol
   Guanosine 3'-diphosphate 5'-triphosphate [mitochondria] <=> Guanosine 3'-diphosphate 5'-triphosphate [cytosol]

55. 2-Hydroxyglutarate transport from mitochondria to cytosol
   2-Hydroxyglutarate [mitochondria] <=> 2-Hydroxyglutarate [cytosol]

56. Heme transport from mitochondria to cytosol
   Heme [mitochondria] <=> Heme [cytosol]

57. ITP transport from chloroplast to cytosol
   ITP [plastid] <=> ITP [cytosol]

58. Deoxyguanosine transport from chloroplast to cytosol
   Deoxyguanosine [plastid] <=> Deoxyguanosine [cytosol]

59. Xanthosine transport from chloroplast to cytosol
   Xanthosine [plastid] <=> Xanthosine [cytosol]

60. Adenosine transport from chloroplast to cytosol
   Adenosine [plastid] <=> Adenosine [cytosol]

61. 3-Hydroxy-N6,N6,N6-trimethyl-L-lysine transport from mitochondria to cytosol
   3-Hydroxy-N6,N6,N6-trimethyl-L-lysine [mitochondria] <=> 3-Hydroxy-N6,N6,N6-trimethyl-L-lysine [cytosol]

62. 4-Amino-2-methyl-5-phosphomethylpyrimidine transport from chloroplast to cytosol
   4-Amino-2-methyl-5-phosphomethylpyrimidine [plastid] <=> 4-Amino-2-methyl-5-phosphomethylpyrimidine [cytosol]

63. 4-(Cytidine 5'-diphospho)-2-C-methyl-D-erythritol transport from chloroplast to cytosol
   4-(Cytidine 5'-diphospho)-2-C-methyl-D-erythritol [plastid] <=> 4-(Cytidine 5'-diphospho)-2-C-methyl-D-erythritol [cytosol]

64. Acetoacetyl-CoA transport from mitochondria to cytosol
   Acetoacetyl-CoA [mitochondria] <=> Acetoacetyl-CoA [cytosol]

65. 2-Methyl-3-acetoacetyl-CoA transport from mitochondria to cytosol
   2-Methyl-3-acetoacetyl-CoA [mitochondria] <=> 2-Methyl-3-acetoacetyl-CoA [cytosol]

66. (2S,3S)-3-Hydroxy-2-methylbutanoyl-CoA transport from mitochondria to cytosol
   (2S,3S)-3-Hydroxy-2-methylbutanoyl-CoA [mitochondria] <=> (2S,3S)-3-Hydroxy-2-methylbutanoyl-CoA [cytosol]

67. Inosine transport from chloroplast to cytosol
   Inosine [plastid] <=> Inosine [cytosol]

68. L-cysteate transport, cytosol
   L-Cysteate [plastid] <=> L-Cysteate [cytosol]

69. Sulfolactate transport, cytosol
   (R)-3-sulfolactate [mitochondria] <=> (R)-3-sulfolactate [cytosol]

Genes: G_Thaps3a_2087, G_Thaps3a_5562, G_Thaps3a_2542, G_Thaps3a_31372, G_Thaps3a_21731, G_Thaps3a_36201, G_Thaps3a_8204, G_Thaps3a_246, G_Thaps3a_5103, G_Thaps3a_36481, G_Thaps3a_8831, G_Thaps3a_36088, G_Thaps3a_9512